iFF708 (Sophlechim/Modelagem-in-silico-de-plataformas-microbianas-em-escala-gen-mica): Exchange and demand reactions
Organism: Saccharomyces cerevisiae S288C
1 reaction.

Boundary reactions, extracellular space, both ways: hydroxypropionic acid_3HP.